306537.10 (emmamglass/ProbioticsAndWomensHealth): Citrate cycle (TCA cycle)
Organism: Corynebacterium jeikeium K411
12 reactions and 13 genes.
The model file names no subsystems; reactions are grouped by the subsystem or pathway that their identifiers have in BiGG, VMH, KEGG or MetaCyc, so a group may be only a fragment of its pathway.
Gene identifiers with a prefix, such as ntp:CRH09_28235, appear to be sequence matches in KEGG and can belong to other species.

1. Pyruvic Carboxylase, EC 6.4.1.1
   H2CO3 + ATP + Pyruvate -> ADP + Phosphate + Oxaloacetate + H+  (cytosol)
   Genes: ntp:CRH09_28235

2. Citrate Synthase, EC 2.3.3.1, 2.3.3.16, 2.3.3.3
   H2O + Acetyl-CoA + Oxaloacetate -> Citrate + CoA + H+  (cytosol)
   Genes: cjk:jk0426

3. Aconitate Hydratase, EC 4.2.1.3, 4.2.1.4
   Citrate <-> H2O + cis-Aconitate  (cytosol)
   Genes: cjk:jk0969

4. Aconitate Hydratase, Cytoplasmic, Putative / Citrate Hydro-Lyase/Aconitase, Putative, EC 4.2.1.3
   cis-Aconitate + H2O <-> Isocitrate  (cytosol)
   Genes: cjk:jk0969

5. Isocitrate:Nadp+ Oxidoreductase, EC 1.1.1.42
   Isocitrate + NADP <-> NADPH + H+ + Oxalosuccinate  (cytosol)
   Genes: cjk:jk1693

6. IDH (ambiguous), EC 1.1.1.42, 4.1.1.-
   Oxalosuccinate + H+ -> CO2 + 2-Oxoglutarate  (cytosol)
   Genes: cjk:jk1693

7. 2-Oxoglutarate Dehydrogenase E1 Component, Putative / Oxoglutarate Decarboxylase, Putative / Alpha-Ketoglutaric Dehydrogenase, Putative, EC 1.2.4.2
   2-Oxoglutarate + TPP + H+ -> 3-Carboxy-1-hydroxypropyl-ThPP + CO2  (cytosol)
   Genes: cgl:NCgl1084

8. 2-oxoglutarate dehydrogenase E1 component, putative / oxoglutarate decarboxylase, putative / alpha-ketoglutaric dehydrogenase, putative, EC 1.2.4.2
   3-Carboxy-1-hydroxypropyl-ThPP + Enzyme N6-(lipoyl)lysine <-> S-Succinyldihydrolipoamide-E + TPP  (cytosol)
   Genes: cgl:NCgl1084

9. 2-oxoacid dehydrogenase family protein, EC 2.3.1.61
   Succinyl-CoA + Dihydrolipoamide-E <-> S-Succinyldihydrolipoamide-E + CoA  (cytosol)
   Genes: cjk:jk0707

10. Malate Dehydrogenase (Nad), EC 1.1.1.299, 1.1.1.37
   NAD + L-Malate <-> NADH + Oxaloacetate + H+  (cytosol)
   Genes: cjk:jk0548

11. Complex_II, EC 1.3.5.1
   Q + Succinate <-> Fumarate + QH2  (cytosol)
   Genes: sutk:FG381_00475 or cjk:jk1928 or cjk:jk1929 or cjk:jk1927 or caba:SBC2_75270

12. Fumarate Hydratase, EC 4.2.1.2
   L-Malate <-> H2O + Fumarate  (cytosol)
   Genes: cjk:jk1454